Exchange/demand reaction in Staphylococcus vitulinus F1028
Subsystem of AGORA 1.03 Staphylococcus vitulinus F1028, a genome-scale metabolic model of Staphylococcus vitulinus F1028. It holds 150 reactions and 116 genes.

1. Demand for ATP, Cytosolic (DM_atp_c_)
   ATP + Water => ADP + proton + hydrogenphosphate  (cytosol)
   Genes: g.25042.CDS.239

2. DNA replication (dreplication)
   => DNA replication  (cytosol)
   Genes: g.25042.CDS.679 and g.25042.CDS.1906 and (g.25042.CDS.1916 or g.25042.CDS.684) and g.25042.CDS.497 and g.25042.CDS.1202 and g.25042.CDS.199 and (g.25042.CDS.333 or g.25042.CDS.774 or g.25042.CDS.236) and g.25042.CDS.321 and g.25042.CDS.1037 and g.25042.CDS.67 and g.25042.CDS.1254 and g.25042.CDS.596 and g.25042.CDS.1645 and g.25042.CDS.474 and g.25042.CDS.1074 and unknown gene and g.25042.CDS.1002 and g.25042.CDS.1927 and g.25042.CDS.1245 and g.25042.CDS.1521 and g.25042.CDS.1617 and g.25042.CDS.878 and g.25042.CDS.1317

3. Protein biosynthesis (pbiosynthesis)
   => Protein biosynthesis  (cytosol)
   Genes: g.25042.CDS.84 and g.25042.CDS.260 and g.25042.CDS.232 and g.25042.CDS.384 and g.25042.CDS.281 and g.25042.CDS.425 and g.25042.CDS.60 and g.25042.CDS.2544 and g.25042.CDS.750 and g.25042.CDS.426 and (g.25042.CDS.482 or g.25042.CDS.736) and g.25042.CDS.111 and g.25042.CDS.64 and g.25042.CDS.1553 and g.25042.CDS.1875 and unknown gene and g.25042.CDS.34 and g.25042.CDS.887 and g.25042.CDS.96 and g.25042.CDS.475 and g.25042.CDS.296 and g.25042.CDS.262 and g.25042.CDS.304 and g.25042.CDS.1151 and g.25042.CDS.778 and g.25042.CDS.577 and g.25042.CDS.928 and g.25042.CDS.47 and (g.25042.CDS.102 or g.25042.CDS.1714) and g.25042.CDS.297 and g.25042.CDS.2496 and g.25042.CDS.1262 and g.25042.CDS.1565 and g.25042.CDS.189 and g.25042.CDS.137 and g.25042.CDS.1812 and g.25042.CDS.154 and g.25042.CDS.918 and g.25042.CDS.325 and g.25042.CDS.616 and g.25042.CDS.529 and g.25042.CDS.507 and g.25042.CDS.862 and g.25042.CDS.814 and g.25042.CDS.440 and g.25042.CDS.724 and g.25042.CDS.923 and g.25042.CDS.141 and g.25042.CDS.202 and g.25042.CDS.399 and g.25042.CDS.635 and g.25042.CDS.369 and g.25042.CDS.1710 and g.25042.CDS.1315 and g.25042.CDS.598 and g.25042.CDS.1768 and g.25042.CDS.1730 and unknown gene and g.25042.CDS.15 and g.25042.CDS.651 and g.25042.CDS.637 and g.25042.CDS.278 and g.25042.CDS.101 and g.25042.CDS.699 and g.25042.CDS.785 and g.25042.CDS.170 and g.25042.CDS.777 and g.25042.CDS.877 and g.25042.CDS.1488 and g.25042.CDS.2057 and g.25042.CDS.896 and g.25042.CDS.933 and g.25042.CDS.243 and g.25042.CDS.491 and g.25042.CDS.2176 and g.25042.CDS.89 and g.25042.CDS.1042

4. RNA transcription (rtranscription)
   => RNA transcription  (cytosol)
   Genes: g.25042.CDS.212 and g.25042.CDS.116 and g.25042.CDS.1219 and g.25042.CDS.1831 and g.25042.CDS.327 and g.25042.CDS.273 and g.25042.CDS.798 and g.25042.CDS.544 and g.25042.CDS.238 and unknown gene and (g.25042.CDS.1980 or g.25042.CDS.2217) and g.25042.CDS.129 and g.25042.CDS.802

Boundary reactions, cytosol, leaves the system: 5-Methylthio-D-ribose; L-homocysteine.

Boundary reactions, cytosol, both ways: 4,5-dihydroxy-2,3-pentanedione; Produced biomass; Peptidoglycan polymer (n-1 subunits).

Boundary reactions, extracellular space, both ways: 1,2-Diacyl-sn-glycerol (dioctadecanoyl, n-C18:0); meso-2,6-Diaminoheptanedioate; 3-methyl-2-oxopentanoate; 4-Aminobenzoate; 4-hydroxybenzoate; L-kynurenine; acetate; acetaldehyde; N-acetyl-D-glucosamine; Adenosine; Adenosylcobalamin; D-alanine; L-alanine; L-alanyl-L-aspartate; L-alanyl-L-glutamine; L-alanyl-L-glutamate; L-alanylglycine; L-alanyl-L-histidine; L-alanyl-L-leucine; L-alanyl-L-threonine; Arbutin; L-argininium(1+); Arsenobetaine; L-asparagine; arsenite; arsenate; L-aspartate(1-); Biotin; calcium(2+); Cob(I)alamin; Cob(II)alamin; Cadmium; cellobiose; L-cysteinylglycine; Choline; Choline sulfate; Citrate; Chloride; carbon dioxide; Co2+; L-Carnitine; crotonobetaine; Cu2+; L-cysteine; Cytidine; 2-deoxyadenosine; Deoxycytidine; Deoxyguanosine; Deoxyinosine; 2-deoxy-D-ribose; Deoxyuridine; Fe2+; Fe3+; Ferrichrome; D-Fructose; galactitol; D-Galacturonate; D-Glucosamine; gamma-butyrobetaine; glycolaldehyde; D-glucose; D-gluconate; D-glucuronate; L-glutamine; L-glutamate(1-); Glycine; Glycyl-L-asparagine; Glycyl-L-aspartate; glycine betaine; Glycerol; Glycerol 3-phosphate; Gly-Cys; Glycyl-L-glutamine; Glycyl-L-glutamate; Glycylleucine; Glycyl-L-methionine; Glycylphenylalanine; Glycylproline; Glycyl-L-tyrosine; Guanine; proton; Water; Hydrogen sulfide; L-histidine; L-isoleucine; myo-inositol; Inosine; potassium; (R)-lactate; (S)-lactate; L-leucine; L-lysinium(1+); (S)-malate(2-); Maltose; D-Mannose; D-Methionine; L-methionine; L-methionyl-L-alanine; L-methionine-R-sulfoxide; L-Methionine Sulfoxide; magnesium; Mn2+; D-Mannitol; Sodium; Nicotinate; Ammonium; Nitrite; Nitrate; O2; Ornithine; L-phenylalanine; Protoheme; hydrogenphosphate; propionate; Diphosphate; L-proline; Putrescine; Pyridoxamine; Pyridoxal; Pyridoxine; D-ribose; Riboflavin; Salicin; D-glucitol; D-serine; L-serine; sulfate; Spermidine; Succinate; Sucrose; Thiamin; L-threonine; Thymidine; Trehalose; L-tyrosine; uracil; Uridine; L-valine; Xanthine; aldehydo-D-xylose; Zinc.